Pyrimidine metabolism in Homo sapiens (part 1 of 2)
Subsystem of ecModel_batch (SysBioChalmers/EnzymeConstrained_humanModels), a genome-scale metabolic model of Homo sapiens. It holds 303 reactions and 59 genes.

- ATP + dUDP -> pmet_HMR_4675 in the mitochondria. (arm), encoded by NME1-NME2 or NME3 or NME4 or NME7 or NME6 or NME1 or NME2.
- 1.0522e-06 prot_Q13232 [extracellular] + pmet_HMR_4675 [mitochondria] -> ADP [mitochondria] + dUTP [mitochondria]. (No1), encoded by NME3.
- dUTP + H2O + mitooxidized thioredoxin -> thioredoxin + UTP in the mitochondria. Ribonucleoside-Diphosphate Reductase (reversible) (EC 1.17.4.1), no gene assigned.
- thioredoxin + UTP -> dUTP + H2O + mitooxidized thioredoxin in the mitochondria. Ribonucleoside-Diphosphate Reductase (EC 1.17.4.1), no gene assigned.
- dUTP + H2O -> pmet_HMR_4643 in the mitochondria. (arm), encoded by ITPA or DUT.
- 4.2735e-07 prot_Q9BY32 [extracellular] + pmet_HMR_4643 [mitochondria] -> dUMP [mitochondria] + H+ [mitochondria] + PPi [mitochondria]. (No1), encoded by ITPA.
- pmet_HMR_4643 [mitochondria] + 3.0292e-05 prot_P33316 [extracellular] -> dUMP [mitochondria] + H+ [mitochondria] + PPi [mitochondria]. (No2), encoded by DUT.
- dUTP + H2O + oxidized thioredoxin -> pmet_HMR_6621 in the mitochondria. (arm), encoded by (TXN2 or TXN) and RRM2B and RRM1 and RRM2.
- 0.00095785 prot_Q99757 [extracellular] + pmet_HMR_6621 [mitochondria] -> thioredoxin [mitochondria] + UTP [mitochondria]. (No1), encoded by TXN2.
- thioredoxin + UTP -> pmet_HMR_6621_REV in the mitochondria. (reversible) (arm), encoded by (TXN2 or TXN) and RRM2B and RRM1 and RRM2.
- 0.00095785 prot_Q99757 [extracellular] + pmet_HMR_6621_REV [mitochondria] -> dUTP [mitochondria] + H2O [mitochondria] + oxidized thioredoxin [mitochondria]. (reversible) (No1), encoded by TXN2.
- 0.00095785 prot_P10599 [extracellular] + 0.00095785 prot_P23921 [extracellular] + 0.00095785 prot_P31350 [extracellular] + 0.00095785 prot_Q7LG56 [extracellular] + pmet_HMR_6621_REV [mitochondria] -> dUTP [mitochondria] + H2O [mitochondria] + oxidized thioredoxin [mitochondria]. (reversible) (No2), encoded by TXN and RRM2B and RRM1 and RRM2.
- 0.00095785 prot_P10599 [extracellular] + 0.00095785 prot_P23921 [extracellular] + 0.00095785 prot_P31350 [extracellular] + 0.00095785 prot_Q7LG56 [extracellular] + pmet_HMR_6621 [mitochondria] -> thioredoxin [mitochondria] + UTP [mitochondria]. (No2), encoded by TXN and RRM2B and RRM1 and RRM2.
- 1.0522e-06 prot_O00746 [extracellular] + pmet_HMR_4675 [mitochondria] -> ADP [mitochondria] + dUTP [mitochondria]. (No2), encoded by NME4.
- 1.0522e-06 prot_Q9Y5B8 [extracellular] + pmet_HMR_4675 [mitochondria] -> ADP [mitochondria] + dUTP [mitochondria]. (No3), encoded by NME7.
- 1.0522e-06 prot_O75414 [extracellular] + pmet_HMR_4675 [mitochondria] -> ADP [mitochondria] + dUTP [mitochondria]. (No4), encoded by NME6.
- 1.0522e-06 prot_P15531 [extracellular] + pmet_HMR_4675 [mitochondria] -> ADP [mitochondria] + dUTP [mitochondria]. (No5), encoded by NME1.
- 1.0522e-06 prot_P22392 [extracellular] + pmet_HMR_4675 [mitochondria] -> ADP [mitochondria] + dUTP [mitochondria]. (No6), encoded by NME2.
- H+ + NADPH + oxidized thioredoxin -> pmet_HMR_3931 in the cytosol. (arm), encoded by TXNRD2 or TXNRD3 or TXNRD1.
- pmet_HMR_3931 [cytosol] + 8.3417e-06 prot_Q9NNW7 [extracellular] -> NADP+ [cytosol] + thioredoxin [cytosol]. (No1), encoded by TXNRD2.
- pmet_HMR_3931 [cytosol] + 8.3417e-06 prot_Q86VQ6 [extracellular] -> NADP+ [cytosol] + thioredoxin [cytosol]. (No2), encoded by TXNRD3.
- pmet_HMR_3931 [cytosol] + 8.3417e-06 prot_Q16881 [extracellular] -> NADP+ [cytosol] + thioredoxin [cytosol]. (No3), encoded by TXNRD1.
- ADP [cytosol] + UDP [cytosol] + 1.4775e-06 prot_P30085 [extracellular] -> ATP [cytosol] + UMP [cytosol]. (No1), encoded by CMPK1.
- H2O + UMP -> pmet_HMR_3970 in the cytosol. (arm), encoded by NT5C2 or NT5C3A or NT5C or NT5E or NT5C3B.
- 9.6117e-07 prot_P49902 [extracellular] + pmet_HMR_3970 [cytosol] -> Pi [cytosol] + uridine [cytosol]. (No1), encoded by NT5C2.
- ITP + uridine -> pmet_HMR_3969 in the cytosol. (arm), encoded by UCK1 or UCK2.
- 8.6806e-05 prot_Q9HA47 [extracellular] + pmet_HMR_3969 [cytosol] -> H+ [cytosol] + IDP [cytosol] + UMP [cytosol]. (No1), encoded by UCK1.
- ATP [cytosol] + UMP [cytosol] + 1.4775e-06 prot_P30085 [extracellular] -> ADP [cytosol] + UDP [cytosol]. (reversible) (No1), encoded by CMPK1.
- 8.6806e-05 prot_Q9BZX2 [extracellular] + pmet_HMR_3969 [cytosol] -> H+ [cytosol] + IDP [cytosol] + UMP [cytosol]. (No2), encoded by UCK2.
- Pi [cytosol] + uridine [cytosol] + 7.7375e-06 prot_Q16831 [extracellular] -> ribose-1-phosphate [cytosol] + uracil [cytosol]. (No1), encoded by UPP1.
- ribose-1-phosphate [cytosol] + uracil [cytosol] + 6.5591e-05 prot_Q16831 [extracellular] -> Pi [cytosol] + uridine [cytosol]. (reversible) (No1), encoded by UPP1.
- ATP + uridine -> pmet_HMR_5299 in the cytosol. (arm), encoded by UCK1 or UCK2 or UCKL1.
- 8.6806e-05 prot_Q9HA47 [extracellular] + pmet_HMR_5299 [cytosol] -> ADP [cytosol] + H+ [cytosol] + UMP [cytosol]. (No1), encoded by UCK1.
- 8.6806e-05 prot_Q9BZX2 [extracellular] + pmet_HMR_5299 [cytosol] -> ADP [cytosol] + H+ [cytosol] + UMP [cytosol]. (No2), encoded by UCK2.
- 8.6806e-05 prot_Q9NWZ5 [extracellular] + pmet_HMR_5299 [cytosol] -> ADP [cytosol] + H+ [cytosol] + UMP [cytosol]. (No3), encoded by UCKL1.
- dUTP + uridine -> pmet_HMR_5352 in the cytosol. (arm), encoded by UCK1 or UCK2 or UCKL1.
- 8.6806e-05 prot_Q9HA47 [extracellular] + pmet_HMR_5352 [cytosol] -> dUDP [cytosol] + H+ [cytosol] + UMP [cytosol]. (No1), encoded by UCK1.
- ATP + dUDP -> pmet_HMR_4673_REV in the cytosol. (reversible) (arm), encoded by NME1-NME2 or NME3 or NME4 or NME7 or NME6 or NME1 or NME2.
- 1.0522e-06 prot_Q13232 [extracellular] + pmet_HMR_4673_REV [cytosol] -> ADP [cytosol] + dUTP [cytosol]. (reversible) (No1), encoded by NME3.
- ADP + dUTP -> pmet_HMR_4673 in the cytosol. (arm), encoded by NME1-NME2 or NME3 or NME4 or NME7 or NME6 or NME1 or NME2.
- 1.9841e-07 prot_Q13232 [extracellular] + pmet_HMR_4673 [cytosol] -> ATP [cytosol] + dUDP [cytosol]. (No1), encoded by NME3.
- 1.9841e-07 prot_O00746 [extracellular] + pmet_HMR_4673 [cytosol] -> ATP [cytosol] + dUDP [cytosol]. (No2), encoded by NME4.
- 1.9841e-07 prot_Q9Y5B8 [extracellular] + pmet_HMR_4673 [cytosol] -> ATP [cytosol] + dUDP [cytosol]. (No3), encoded by NME7.
- 1.9841e-07 prot_O75414 [extracellular] + pmet_HMR_4673 [cytosol] -> ATP [cytosol] + dUDP [cytosol]. (No4), encoded by NME6.
- 1.9841e-07 prot_P15531 [extracellular] + pmet_HMR_4673 [cytosol] -> ATP [cytosol] + dUDP [cytosol]. (No5), encoded by NME1.
- 1.9841e-07 prot_P22392 [extracellular] + pmet_HMR_4673 [cytosol] -> ATP [cytosol] + dUDP [cytosol]. (No6), encoded by NME2.
- cytidine + dUTP -> pmet_HMR_4676 in the cytosol. (arm), encoded by UCK1 or UCK2 or UCKL1.
- 8.6806e-05 prot_Q9HA47 [extracellular] + pmet_HMR_4676 [cytosol] -> CMP [cytosol] + dUDP [cytosol] + H+ [cytosol]. (No1), encoded by UCK1.
- 8.6806e-05 prot_Q9BZX2 [extracellular] + pmet_HMR_4676 [cytosol] -> CMP [cytosol] + dUDP [cytosol] + H+ [cytosol]. (No2), encoded by UCK2.
- 8.6806e-05 prot_Q9NWZ5 [extracellular] + pmet_HMR_4676 [cytosol] -> CMP [cytosol] + dUDP [cytosol] + H+ [cytosol]. (No3), encoded by UCKL1.
- 1.0522e-06 prot_O00746 [extracellular] + pmet_HMR_4673_REV [cytosol] -> ADP [cytosol] + dUTP [cytosol]. (reversible) (No2), encoded by NME4.
- 1.0522e-06 prot_Q9Y5B8 [extracellular] + pmet_HMR_4673_REV [cytosol] -> ADP [cytosol] + dUTP [cytosol]. (reversible) (No3), encoded by NME7.
- 1.0522e-06 prot_O75414 [extracellular] + pmet_HMR_4673_REV [cytosol] -> ADP [cytosol] + dUTP [cytosol]. (reversible) (No4), encoded by NME6.
- 1.0522e-06 prot_P15531 [extracellular] + pmet_HMR_4673_REV [cytosol] -> ADP [cytosol] + dUTP [cytosol]. (reversible) (No5), encoded by NME1.
- 1.0522e-06 prot_P22392 [extracellular] + pmet_HMR_4673_REV [cytosol] -> ADP [cytosol] + dUTP [cytosol]. (reversible) (No6), encoded by NME2.
- 8.6806e-05 prot_Q9BZX2 [extracellular] + pmet_HMR_5352 [cytosol] -> dUDP [cytosol] + H+ [cytosol] + UMP [cytosol]. (No2), encoded by UCK2.
- 8.6806e-05 prot_Q9NWZ5 [extracellular] + pmet_HMR_5352 [cytosol] -> dUDP [cytosol] + H+ [cytosol] + UMP [cytosol]. (No3), encoded by UCKL1.
- PRPP + uracil -> PPi + UMP in the cytosol. HMR_4343 (EC 2.4.2.9), encoded by UPRT.
- H+ [cytosol] + NADPH [cytosol] + uracil [cytosol] + 0.00017361 prot_Q12882 [extracellular] -> 5,6-Dihydrouracil [cytosol] + NADP+ [cytosol]. (reversible) (No1), encoded by DPYD.
- 5,6-Dihydrouracil + H2O -> 3-ureidopropionate + H+ in the cytosol. HMR_4346 (EC 3.5.2.2), encoded by DPYSL2 or DPYSL3.
- 5,6-Dihydrouracil [cytosol] + NADP+ [cytosol] + 0.00069444 prot_Q12882 [extracellular] -> H+ [cytosol] + NADPH [cytosol] + uracil [cytosol]. (No1), encoded by DPYD.
- 9.6117e-07 prot_Q9H0P0 [extracellular] + pmet_HMR_3970 [cytosol] -> Pi [cytosol] + uridine [cytosol]. (No2), encoded by NT5C3A.
- 2.8607e-07 prot_Q8TCD5 [extracellular] + pmet_HMR_3970 [cytosol] -> Pi [cytosol] + uridine [cytosol]. (No3), encoded by NT5C.
- 9.6117e-07 prot_P21589 [extracellular] + pmet_HMR_3970 [cytosol] -> Pi [cytosol] + uridine [cytosol]. (No4), encoded by NT5E.
- 9.6117e-07 prot_Q969T7 [extracellular] + pmet_HMR_3970 [cytosol] -> Pi [cytosol] + uridine [cytosol]. (No5), encoded by NT5C3B.
- 2 ATP [cytosol] + glutamine [cytosol] + H2O [cytosol] + HCO3- [cytosol] + 2.2222e-07 prot_P27708 [extracellular] -> 2 ADP [cytosol] + carbamoyl-phosphate [cytosol] + glutamate [cytosol] + 2 H+ [cytosol] + Pi [cytosol]. (No1), encoded by CAD.
- aspartate [cytosol] + carbamoyl-phosphate [cytosol] + 1.0443e-07 prot_P27708 [extracellular] -> H+ [cytosol] + N-carbamoyl-L-aspartate [cytosol] + Pi [cytosol]. (reversible) (No1), encoded by CAD.
- H+ [cytosol] + N-carbamoyl-L-aspartate [cytosol] + Pi [cytosol] + 0.00011201 prot_P27708 [extracellular] -> aspartate [cytosol] + carbamoyl-phosphate [cytosol]. (No1), encoded by CAD.
- H+ [cytosol] + N-carbamoyl-L-aspartate [cytosol] + 0.00011201 prot_P27708 [extracellular] -> (S)-dihydroorotate [cytosol] + H2O [cytosol]. (reversible) (No1), encoded by CAD.
- (S)-dihydroorotate [cytosol] + H2O [cytosol] + 0.00014854 prot_P27708 [extracellular] -> H+ [cytosol] + N-carbamoyl-L-aspartate [cytosol]. (No1), encoded by CAD.
- (S)-dihydroorotate [cytosol] + ubiquinone [mitochondria] + 3.23e-06 prot_Q02127 [extracellular] -> orotate [cytosol] + ubiquinol [mitochondria]. (No1), encoded by DHODH.
- orotate [cytosol] + PRPP [cytosol] + 2.572e-05 prot_P11172 [extracellular] -> orotidine-5-phosphate [cytosol] + PPi [cytosol]. (reversible) (No1), encoded by UMPS.
- H+ [cytosol] + orotidine-5-phosphate [cytosol] + 3.4294e-05 prot_P11172 [extracellular] -> CO2 [cytosol] + UMP [cytosol]. (No1), encoded by UMPS.
- orotidine-5-phosphate [cytosol] + PPi [cytosol] + 3.4294e-05 prot_P11172 [extracellular] -> orotate [cytosol] + PRPP [cytosol]. (No1), encoded by UMPS.
- orotate [cytosol] + ubiquinol [mitochondria] + 3.7037e-06 prot_Q02127 [extracellular] -> (S)-dihydroorotate [cytosol] + ubiquinone [mitochondria]. (reversible) (No1), encoded by DHODH.
- H2O + UDP -> pmet_HMR_4059 in the endoplasmic reticulum. (arm), encoded by ENTPD1 or ENTPD3 or CANT1 or ENTPD5 or ENTPD4 or ENTPD6.
- 3.4336e-06 prot_P49961 [extracellular] + pmet_HMR_4059 [endoplasmic reticulum] -> H+ [endoplasmic reticulum] + Pi [endoplasmic reticulum] + UMP [endoplasmic reticulum]. (No1), encoded by ENTPD1.
- 3.4336e-06 prot_O75355 [extracellular] + pmet_HMR_4059 [endoplasmic reticulum] -> H+ [endoplasmic reticulum] + Pi [endoplasmic reticulum] + UMP [endoplasmic reticulum]. (No2), encoded by ENTPD3.
- 1.1671e-06 prot_Q8WVQ1 [extracellular] + pmet_HMR_4059 [endoplasmic reticulum] -> H+ [endoplasmic reticulum] + Pi [endoplasmic reticulum] + UMP [endoplasmic reticulum]. (No3), encoded by CANT1.
- 7.2527e-08 prot_O75356 [extracellular] + pmet_HMR_4059 [endoplasmic reticulum] -> H+ [endoplasmic reticulum] + Pi [endoplasmic reticulum] + UMP [endoplasmic reticulum]. (No4), encoded by ENTPD5.
- 1.1671e-06 prot_Q9Y227 [extracellular] + pmet_HMR_4059 [endoplasmic reticulum] -> H+ [endoplasmic reticulum] + Pi [endoplasmic reticulum] + UMP [endoplasmic reticulum]. (No5), encoded by ENTPD4.
- 1.1671e-06 prot_O75354 [extracellular] + pmet_HMR_4059 [endoplasmic reticulum] -> H+ [endoplasmic reticulum] + Pi [endoplasmic reticulum] + UMP [endoplasmic reticulum]. (No6), encoded by ENTPD6.
- H2O + UDP -> pmet_HMR_4060 in the extracellular. (arm), encoded by ENTPD1 or ENTPD3 or CANT1 or ENTPD5 or ENTPD4 or ENTPD6.
- 3.4336e-06 prot_P49961 + pmet_HMR_4060 -> H+ + Pi + UMP in the extracellular. (No1), encoded by ENTPD1.
- 3.4336e-06 prot_O75355 + pmet_HMR_4060 -> H+ + Pi + UMP in the extracellular. (No2), encoded by ENTPD3.
- 1.1671e-06 prot_Q8WVQ1 + pmet_HMR_4060 -> H+ + Pi + UMP in the extracellular. (No3), encoded by CANT1.
- 7.2527e-08 prot_O75356 + pmet_HMR_4060 -> H+ + Pi + UMP in the extracellular. (No4), encoded by ENTPD5.
- 1.1671e-06 prot_Q9Y227 + pmet_HMR_4060 -> H+ + Pi + UMP in the extracellular. (No5), encoded by ENTPD4.
- 1.1671e-06 prot_O75354 + pmet_HMR_4060 -> H+ + Pi + UMP in the extracellular. (No6), encoded by ENTPD6.
- H2O + UDP-glucose -> pmet_HMR_4127 in the cytosol. (arm), encoded by NUDT14 or ENPP1.
- pmet_HMR_4127 [cytosol] + 2.8637e-06 prot_O95848 [extracellular] -> glucose-1-phosphate [cytosol] + 2 H+ [cytosol] + UMP [cytosol]. (No1), encoded by NUDT14.
- pmet_HMR_4127 [cytosol] + 9.8503e-07 prot_P22413 [extracellular] -> glucose-1-phosphate [cytosol] + 2 H+ [cytosol] + UMP [cytosol]. (No2), encoded by ENPP1.
- CMP + H2O -> pmet_HMR_4177 in the cytosol. (arm), encoded by NT5C2 or NT5C3A or NT5C or NT5E or NT5C3B or RBAK.
- 9.6117e-07 prot_P49902 [extracellular] + pmet_HMR_4177 [cytosol] -> cytidine [cytosol] + Pi [cytosol]. (No1), encoded by NT5C2.
- cytidine + GTP -> pmet_HMR_4182 in the cytosol. (arm), encoded by FAM20B or FN3KRP or NOL9 or FN3K or FGGY.
- pmet_HMR_4182 [cytosol] + 8.6806e-05 prot_O75063 [extracellular] -> CMP [cytosol] + GDP [cytosol] + H+ [cytosol]. (No1), encoded by FAM20B.
- pmet_HMR_4182 [cytosol] + 8.6806e-05 prot_Q9HA64 [extracellular] -> CMP [cytosol] + GDP [cytosol] + H+ [cytosol]. (No2), encoded by FN3KRP.
- pmet_HMR_4182 [cytosol] + 8.6806e-05 prot_Q5SY16 [extracellular] -> CMP [cytosol] + GDP [cytosol] + H+ [cytosol]. (No3), encoded by NOL9.
- pmet_HMR_4182 [cytosol] + 8.6806e-05 prot_Q9H479 [extracellular] -> CMP [cytosol] + GDP [cytosol] + H+ [cytosol]. (No4), encoded by FN3K.
- pmet_HMR_4182 [cytosol] + 8.6806e-05 prot_Q96C11 [extracellular] -> CMP [cytosol] + GDP [cytosol] + H+ [cytosol]. (No5), encoded by FGGY.
- cytidine [cytosol] + H2O [cytosol] + 5.787e-05 prot_P32320 [extracellular] -> NH3 [cytosol] + uridine [cytosol]. (No1), encoded by CDA.
- 9.6117e-07 prot_Q9H0P0 [extracellular] + pmet_HMR_4177 [cytosol] -> cytidine [cytosol] + Pi [cytosol]. (No2), encoded by NT5C3A.
- 2.8607e-07 prot_Q8TCD5 [extracellular] + pmet_HMR_4177 [cytosol] -> cytidine [cytosol] + Pi [cytosol]. (No3), encoded by NT5C.
- 9.6117e-07 prot_P21589 [extracellular] + pmet_HMR_4177 [cytosol] -> cytidine [cytosol] + Pi [cytosol]. (No4), encoded by NT5E.
- 9.6117e-07 prot_Q969T7 [extracellular] + pmet_HMR_4177 [cytosol] -> cytidine [cytosol] + Pi [cytosol]. (No5), encoded by NT5C3B.
- 2.8607e-07 prot_Q9NYW8 [extracellular] + pmet_HMR_4177 [cytosol] -> cytidine [cytosol] + Pi [cytosol]. (No6), encoded by RBAK.
- CMP + H2O -> pmet_HMR_4179 in the extracellular. (arm), encoded by NT5C2 or NT5C3A or NT5C or NT5E or NT5C3B or RBAK.
- 9.6117e-07 prot_P49902 + pmet_HMR_4179 -> cytidine + Pi in the extracellular. (No1), encoded by NT5C2.
- 9.6117e-07 prot_Q9H0P0 + pmet_HMR_4179 -> cytidine + Pi in the extracellular. (No2), encoded by NT5C3A.
- 2.8607e-07 prot_Q8TCD5 + pmet_HMR_4179 -> cytidine + Pi in the extracellular. (No3), encoded by NT5C.
- 9.6117e-07 prot_P21589 + pmet_HMR_4179 -> cytidine + Pi in the extracellular. (No4), encoded by NT5E.
- 9.6117e-07 prot_Q969T7 + pmet_HMR_4179 -> cytidine + Pi in the extracellular. (No5), encoded by NT5C3B.
- 2.8607e-07 prot_Q9NYW8 + pmet_HMR_4179 -> cytidine + Pi in the extracellular. (No6), encoded by RBAK.
- CTP + H2O -> pmet_HMR_4192 in the extracellular. (arm), encoded by ENTPD1 or ENTPD3.
- 2.0949e-07 prot_P49961 + pmet_HMR_4192 -> CDP + H+ + Pi in the extracellular. (No1), encoded by ENTPD1.
- CDP + H2O -> pmet_HMR_4183 in the extracellular. (arm), encoded by ENTPD1 or ENTPD3.
- 2.0949e-07 prot_P49961 + pmet_HMR_4183 -> CMP + H+ + Pi in the extracellular. (No1), encoded by ENTPD1.
- 2.0949e-07 prot_O75355 + pmet_HMR_4183 -> CMP + H+ + Pi in the extracellular. (No2), encoded by ENTPD3.
- 2.0949e-07 prot_O75355 + pmet_HMR_4192 -> CDP + H+ + Pi in the extracellular. (No2), encoded by ENTPD3.
- H2O + UTP + 2.924e-06 prot_Q9BY32 -> H+ + PPi + UMP in the extracellular. (No1), encoded by ITPA.
- H+ [mitochondria] + NADH [mitochondria] + thymine [mitochondria] + 0.00024958 prot_Q12882 [extracellular] -> dihydrothymine [mitochondria] + NAD+ [mitochondria]. (No1), encoded by DPYD.
- thioredoxin + UTP -> pmet_HMR_6622 in the nucleus. (arm), encoded by (TXN2 or TXN) and RRM2B and RRM1 and RRM2.
- 0.00095785 prot_Q99757 [extracellular] + pmet_HMR_6622 [nucleus] -> dUTP [nucleus] + H2O [nucleus] + oxidized thioredoxin [nucleus]. (No1), encoded by TXN2.
- 0.00095785 prot_P10599 [extracellular] + 0.00095785 prot_P23921 [extracellular] + 0.00095785 prot_P31350 [extracellular] + 0.00095785 prot_Q7LG56 [extracellular] + pmet_HMR_6622 [nucleus] -> dUTP [nucleus] + H2O [nucleus] + oxidized thioredoxin [nucleus]. (No2), encoded by TXN and RRM2B and RRM1 and RRM2.
- deoxyuridine [mitochondria] + dGTP [mitochondria] + 5.2411e-05 prot_O00142 [extracellular] -> dGDP [mitochondria] + dUMP [mitochondria] + H+ [mitochondria]. (No1), encoded by TK2.
- ATP + UDP -> pmet_HMR_4006_REV in the cytosol. (reversible) (arm), encoded by NME1-NME2 or NME3 or NME4 or NME7 or NME6 or NME1 or NME2.
- 1.0522e-06 prot_Q13232 [extracellular] + pmet_HMR_4006_REV [cytosol] -> ADP [cytosol] + UTP [cytosol]. (reversible) (No1), encoded by NME3.
- ADP + UTP -> pmet_HMR_4006 in the cytosol. (arm), encoded by NME1-NME2 or NME3 or NME4 or NME7 or NME6 or NME1 or NME2.
- 1.9841e-07 prot_Q13232 [extracellular] + pmet_HMR_4006 [cytosol] -> ATP [cytosol] + UDP [cytosol]. (No1), encoded by NME3.
- 1.9841e-07 prot_O00746 [extracellular] + pmet_HMR_4006 [cytosol] -> ATP [cytosol] + UDP [cytosol]. (No2), encoded by NME4.
- 1.9841e-07 prot_Q9Y5B8 [extracellular] + pmet_HMR_4006 [cytosol] -> ATP [cytosol] + UDP [cytosol]. (No3), encoded by NME7.
- 1.9841e-07 prot_O75414 [extracellular] + pmet_HMR_4006 [cytosol] -> ATP [cytosol] + UDP [cytosol]. (No4), encoded by NME6.
- 1.9841e-07 prot_P15531 [extracellular] + pmet_HMR_4006 [cytosol] -> ATP [cytosol] + UDP [cytosol]. (No5), encoded by NME1.
- 1.9841e-07 prot_P22392 [extracellular] + pmet_HMR_4006 [cytosol] -> ATP [cytosol] + UDP [cytosol]. (No6), encoded by NME2.
- ATP + NH3 + UTP -> pmet_HMR_4032 in the cytosol. (arm), encoded by CTPS2 or CTPS1.
- pmet_HMR_4032 [cytosol] + 1.9841e-05 prot_Q9NRF8 [extracellular] -> ADP [cytosol] + CTP [cytosol] + H+ [cytosol] + Pi [cytosol]. (No1), encoded by CTPS2.
- ADP + CTP -> pmet_HMR_4028 in the cytosol. (arm), encoded by NME1-NME2 or NME3 or NME4 or NME7 or NME6 or NME1 or NME2.
- 1.213e-06 prot_Q13232 [extracellular] + pmet_HMR_4028 [cytosol] -> ATP [cytosol] + CDP [cytosol]. (No1), encoded by NME3.
- ATP + CDP -> pmet_HMR_4028_REV in the cytosol. (reversible) (arm), encoded by NME1-NME2 or NME3 or NME4 or NME7 or NME6 or NME1 or NME2.
- 1.0522e-06 prot_Q13232 [extracellular] + pmet_HMR_4028_REV [cytosol] -> ADP [cytosol] + CTP [cytosol]. (reversible) (No1), encoded by NME3.
- 1.0522e-06 prot_O00746 [extracellular] + pmet_HMR_4028_REV [cytosol] -> ADP [cytosol] + CTP [cytosol]. (reversible) (No2), encoded by NME4.
- 1.0522e-06 prot_Q9Y5B8 [extracellular] + pmet_HMR_4028_REV [cytosol] -> ADP [cytosol] + CTP [cytosol]. (reversible) (No3), encoded by NME7.
- 1.0522e-06 prot_O75414 [extracellular] + pmet_HMR_4028_REV [cytosol] -> ADP [cytosol] + CTP [cytosol]. (reversible) (No4), encoded by NME6.
- 1.0522e-06 prot_P15531 [extracellular] + pmet_HMR_4028_REV [cytosol] -> ADP [cytosol] + CTP [cytosol]. (reversible) (No5), encoded by NME1.
- 1.0522e-06 prot_P22392 [extracellular] + pmet_HMR_4028_REV [cytosol] -> ADP [cytosol] + CTP [cytosol]. (reversible) (No6), encoded by NME2.
- 1.213e-06 prot_O00746 [extracellular] + pmet_HMR_4028 [cytosol] -> ATP [cytosol] + CDP [cytosol]. (No2), encoded by NME4.
- 1.213e-06 prot_Q9Y5B8 [extracellular] + pmet_HMR_4028 [cytosol] -> ATP [cytosol] + CDP [cytosol]. (No3), encoded by NME7.
- 1.213e-06 prot_O75414 [extracellular] + pmet_HMR_4028 [cytosol] -> ATP [cytosol] + CDP [cytosol]. (No4), encoded by NME6.
- 1.213e-06 prot_P15531 [extracellular] + pmet_HMR_4028 [cytosol] -> ATP [cytosol] + CDP [cytosol]. (No5), encoded by NME1.
- 1.213e-06 prot_P22392 [extracellular] + pmet_HMR_4028 [cytosol] -> ATP [cytosol] + CDP [cytosol]. (No6), encoded by NME2.
- pmet_HMR_4032 [cytosol] + 1.9841e-05 prot_P17812 [extracellular] -> ADP [cytosol] + CTP [cytosol] + H+ [cytosol] + Pi [cytosol]. (No2), encoded by CTPS1.
- ATP + glutamine + H2O + UTP -> pmet_HMR_4194 in the cytosol. (arm), encoded by CTPS2 or CTPS1.